851.301 (emmamglass/PATHGENN): Limonene and pinene degradation
Organism: Fusobacterium nucleatum
6 reactions and 3 genes.
The model file names no subsystems; reactions are grouped by the subsystem or pathway that their identifiers have in BiGG, VMH, KEGG or MetaCyc, so a group may be only a fragment of its pathway.
Gene identifiers with a prefix, such as rli:RLO149_c005640, appear to be sequence matches in KEGG and can belong to other species.

1. limonene,NADPH:oxygen oxidoreductase, EC 1.14.13.107
   NADPH + O2 + (+)-Limonene + H+ => NADP + Limonene oxide + H2O  (cytosol)
   Genes: rli:RLO149_c005640

2. (S)-limonene,NADH:oxygen oxidoreductase, EC 1.14.13.107
   NADH + Limonene + O2 + H+ => (4S)-Limonene-1,2-epoxide + NAD + H2O  (cytosol)
   Genes: rli:RLO149_c005640

3. Limonene 1,2-Monooxygenase, EC 1.14.13.107
   NADH + O2 + H+ + (+)-Limonene => H2O + NAD + Limonene oxide  (cytosol)
   Genes: rli:RLO149_c005640

4. (S)-limonene,NADPH:oxygen oxidoreductase, EC 1.14.13.107
   NADPH + O2 + H+ + Limonene => H2O + NADP + (4S)-Limonene-1,2-epoxide  (cytosol)
   Genes: rli:RLO149_c005640

5. Perillyl-alcohol:NAD+ oxidoreductase, EC 1.1.1.144
   Perillyl alcohol + NAD <=> Perillaldehyde + NADH + H+  (cytosol)
   Genes: ag:AAC25032

6. Aldehyde:NAD+ oxidoreductase, EC 1.2.1.3
   H2O + NAD + Perillaldehyde <=> Perillic acid + NADH + 2 H+  (cytosol)
   Genes: fhw:RN87_05310

Genes: rli:RLO149_c005640, ag:AAC25032, fhw:RN87_05310